AGORA2 Campylobacter coli 2685: Tryptophan metabolism
Organism: Campylobacter coli 2685
13 reactions and 21 genes.

1. 2-Aminomuconate Reductase, EC 1.5.1.-
   2-aminomuconate(2-) + H2O + H+ + NADPH → 2-oxoadipate(2-) + NADP+ + Ammonium  (cytosol)
   Genes: WP_002793872.1

2. anthranilate synthase, EC 4.1.3.27
   chorismate + L-glutamine → anthranilate + L-glutamate + H+ + Pyruvate  (cytosol)
   Genes: 887318.3.258_1.peg or 887318.3.259_2_5.peg

3. anthranilate phosphoribosyltransferase, EC 2.4.2.18
   anthranilate + 5-Phospho-alpha-D-ribose 1-diphosphate → Diphosphate + N-(5-Phospho-D-ribosyl)anthranilate  (cytosol)
   Genes: 887318.3.259_2_5.peg

4. phosphoribosylanthranilate isomerase, EC 5.3.1.24
   N-(5-Phospho-D-ribosyl)anthranilate ⇌ 1-(2-Carboxyphenylamino)-1-deoxy-D-ribulose 5-phosphate  (cytosol)
   Genes: 887318.3.260_6.peg

5. indole-3-glycerol-phosphate synthase, EC 4.1.1.48
   1-(2-Carboxyphenylamino)-1-deoxy-D-ribulose 5-phosphate + H+ → C-(3-Indolyl)-glycerol 3-phosphate + CO2 + H2O  (cytosol)
   Genes: 887318.3.403_9.peg

6. tryptophan synthase (indoleglycerol phosphate), EC 4.2.1.20
   C-(3-Indolyl)-glycerol 3-phosphate + L-serine → Glyceraldehyde 3-phosphate + H2O + L-tryptophan  (cytosol)
   Genes: 887318.3.261_11.peg or 887318.3.262_10.peg

7. (1S,2R)-1-C-(indol-3-yl)glycerol 3-phosphate, EC 4.2.1.20
   C-(3-Indolyl)-glycerol 3-phosphate ⇌ Glyceraldehyde 3-phosphate + Indole  (cytosol)
   Genes: (CCO112_RS07710 and CCO112_RS07705) or CCO112_RS04475

8. tryptophan synthase (indole), EC 4.2.1.122, 4.2.1.20
   Indole + L-serine → H2O + L-tryptophan  (cytosol)
   Genes: (CCO112_RS07705 and CCO112_RS07710) or CCO112_RS04475

9. anthranilate synthase 2, EC 4.1.3.27
   chorismate + Ammonium → anthranilate + H2O + H+ + Pyruvate  (cytosol)
   Genes: (CCO112_RS07725 and CCO112_RS07720) or (prpB [WP_002778052.1] or CCO112_RS03690)

10. 5-(2-Formylethyl)-4,6-dihydroxypicolinate: NADP+ Oxidoreductase
   5-(beta-Formylethyl)-4,6-dihydroxypicolinate + H2O + NADP+ ⇌ 5-(beta-Carboxyethyl)-4,6-dihydroxypicolinate + 2 H+ + NADPH  (cytosol)
   Genes: CCO112_RS01910 or WP_002783302.1

11. 5-(2-Formylethyl)-4,6-dihydroxypicolinate: NAD+ Oxidoreductase
   5-(beta-Formylethyl)-4,6-dihydroxypicolinate + H2O + NAD+ ⇌ 5-(beta-Carboxyethyl)-4,6-dihydroxypicolinate + 2 H+ + NADH  (cytosol)
   Genes: WP_002783302.1 or CCO112_RS01910

12. Catalase, EC 1.11.1.6
   2 3-hydroxyanthranilate + 4 O2 → Cinnavalininate + 2 Hydrogen peroxide + 4 H+ + 2 superoxide  (cytosol)
   Genes: CCO112_RS02825 or WP_002793987.1 or CCO112_RS04210 or WP_002794249.1

13. Picolinic Acid Decarboxylase, EC 4.1.1.45
   cis,cis-2-amino-3-(3-oxoprop-1-enyl)but-2-enedioate + H+ → 2-aminomuconate 6-semialdehyde(1-) + CO2  (cytosol)
   Genes: WP_002792619.1

Genes: WP_002793872.1, 887318.3.259_2_5.peg, 887318.3.258_1.peg, CCO112_RS07725, CCO112_RS07720, prpB, CCO112_RS03690, CCO112_RS01910, WP_002783302.1, CCO112_RS02825, WP_002793987.1, CCO112_RS04210, WP_002794249.1, 887318.3.403_9.peg, WP_002792619.1, 887318.3.260_6.peg, 887318.3.261_11.peg, 887318.3.262_10.peg, CCO112_RS07705, CCO112_RS07710, CCO112_RS04475